Tyrosine, Tryptophan, and Phenylalanine Metabolism in Limosilactobacillus reuteri
Subsystem of Lreu_0531 (Lactobacillus_reuteri_MM41A_GEM), a genome-scale metabolic model of Limosilactobacillus reuteri. It holds 8 reactions and 3 genes.
The model file names no subsystems; reactions are grouped by the subsystem or pathway that their identifiers have in BiGG, VMH, KEGG or MetaCyc, so a group may be only a fragment of its pathway.

reaction | equation | compartment | EC | gene rule | PMID
TYRTA: Tyrosine transaminase | 2-Oxoglutarate + L-Tyrosine ⇌ 3-(4-Hydroxyphenyl)pyruvate + L-Glutamate | cytosol | 2.6.1.1, 2.6.1.5, 2.6.1.57, 2.6.1.9 | (MBLCLPDI_00832) or ((MBLCLPDI_00338 or MBLCLPDI_01534)) | -
PHETA1: Phenylalanine transaminase | 2-Oxoglutarate + L-Phenylalanine ⇌ L-Glutamate + Phenylpyruvate | cytosol | 2.6.1.1, 2.6.1.42, 2.6.1.5, 2.6.1.57, 2.6.1.58, 2.6.1.9 | (MBLCLPDI_00832) or ((MBLCLPDI_00338 or MBLCLPDI_01534)) | -
INDPYRD: Indole 3 pyruvate decarboxylase | H+ + Indolepyruvate ⇌ CO2 + Indole 3 acetaldehyde | cytosol | 4.1.1.43, 4.1.1.74 | - | -
SHKK: Shikimate kinase | ATP + Shikimate → ADP + H+ + Shikimate 5-phosphate | cytosol | 2.7.1.71 | - | -
PSCVT: 3-phosphoshikimate 1-carboxyvinyltransferase | Phosphoenolpyruvate + Shikimate 5-phosphate ⇌ 5-O-(1-Carboxyvinyl)-3-phosphoshikimate + Phosphate | cytosol | 2.5.1.19 | - | -
CHORS: Chorismate synthase | 5-O-(1-Carboxyvinyl)-3-phosphoshikimate → Chorismate + Phosphate | cytosol | 4.2.3.5 | - | -
CHORM: Chorismate mutase | Chorismate → Prephenate | cytosol | 5.4.99.5 | - | -
PPNDH: Prephenate dehydratase | H+ + Prephenate → CO2 + H2O + Phenylpyruvate | cytosol | 4.2.1.51, 4.2.1.91 | - | -

Genes: MBLCLPDI_00832, MBLCLPDI_00338, MBLCLPDI_01534